Cardiolipin Biosynthesis CL(16:0/20:0/20:4(8Z,11Z,14Z,17Z)/20:5(5Z,8Z,11Z,14Z,17Z)) (SMP0083881, PW084899)

Organism: Caenorhabditis elegans
Category: Metabolite Pathway / Metabolic

Summary:
Cardiolipin (CL) is an important component of the inner mitochondrial membrane where it constitutes about 20% of the total lipid composition. It is essential for the optimal function of numerous enzymes that are involved in mitochondrial energy metabolism (Wikipedia). Cardiolipin biosynthesis occurs mainly in the mitochondria, but there also exists an alternative synthesis route for CDP-diacylglycerol that takes place in the endoplasmic reticulum. This second route may supplement this pathway. All membrane-localized enzymes are coloured dark green in the image. First, dihydroxyacetone phosphate (or glycerone phosphate) from glycolysis is used by the cytosolic enzyme glycerol-3-phosphate dehydrogenase [NAD(+)] to synthesize sn-glycerol 3-phosphate. Second, the mitochondrial outer membrane enzyme glycerol-3-phosphate acyltransferase esterifies an acyl-group to the sn-1 position of sn-glycerol 3-phosphate to form 1-acyl-sn-glycerol 3-phosphate (lysophosphatidic acid or LPA). Third, the enzyme 1-acyl-sn-glycerol-3-phosphate acyltransferase converts LPA into phosphatidic acid (PA or 1,2-diacyl-sn-glycerol 3-phosphate) by esterifying an acyl-group to the sn-2 position of the glycerol backbone. PA is then transferred to the inner mitochondrial membrane to continue cardiolipin synthesis. Fourth, magnesium-dependent phosphatidate cytidylyltransferase catalyzes the conversion of PA into CDP-diacylglycerol. Fifth, CDP-diacylglycerol--glycerol-3-phosphate 3-phosphatidyltransferase synthesizes phosphatidylglycerophosphate (PGP). Sixth, phosphatidylglycerophosphatase and protein-tyrosine phosphatase dephosphorylates PGP to form phosphatidylglycerol (PG). Last, cardiolipin synthase catalyzes the synthesis of cardiolipin by transferring a phosphatidyl group from a second CDP-diacylglycerol to PG.

Proteins:
Probable glycerol-3-phosphate dehydrogenase 2 (gpdh-2, P34517); Probable cardiolipin synthase (CMP-forming) (crls-1, O01916); Uncharacterized protein (F13D11.3, Q19388); CDP-diacylglycerol--glycerol-3-phosphate 3-phosphatidyltransferase (pgs-1, Q9BL79); Phosphatidate cytidylyltransferase (cdgs-1, P53439); Putative 1-acyl-sn-glycerol-3-phosphate acyltransferase acl-1 (acl-1, Q93841); Probable glycerol-3-phosphate acyltransferase, mitochondrial (acl-6, Q22949)

Metabolites:
CDP-DG(16:0/20:0); CDP-DG(20:4(8Z,11Z,14Z,17Z)/20:5(5Z,8Z,11Z,14Z,17Z)); CL(16:0/20:0/20:4(8Z,11Z,14Z,17Z)/20:5(5Z,8Z,11Z,14Z,17Z)); Coenzyme A; Cytidine monophosphate; Cytidine triphosphate; Dihydroxyacetone phosphate; Eicosanoyl-CoA; Glycerol 3-phosphate; Hydrogen Ion; LPA(16:0/0:0); NAD; NADH; PA(16:0/20:0); PG(16:0/20:0); PGP(16:0/20:0); Palmityl-CoA; Phosphate; Pyrophosphate; Water

Steps:
1. NADH + Dihydroxyacetone phosphate + Hydrogen Ion => NAD + Glycerol 3-phosphate; catalysed by Glycerol-3-phosphate dehydrogenase [NAD(+)], cytoplasmic (gpdh-2)
2. Palmityl-CoA + Glycerol 3-phosphate => Coenzyme A + LPA(16:0/0:0); catalysed by Probable glycerol-3-phosphate acyltransferase, mitochondrial (acl-6)
3. Eicosanoyl-CoA + LPA(16:0/0:0) => Coenzyme A + PA(16:0/20:0); catalysed by Putative 1-acyl-sn-glycerol-3-phosphate acyltransferase acl-1 (acl-1)
4. Transport: PA(16:0/20:0) [Mitochondrial Outer Membrane] => PA(16:0/20:0) [Mitochondrial Inner Membrane]
5. Cytidine triphosphate + PA(16:0/20:0) => CDP-DG(16:0/20:0) + Pyrophosphate; catalysed by Phosphatidate cytidylyltransferase (cdgs-1); EC 2.7.7.41
6. CDP-DG(16:0/20:0) + Glycerol 3-phosphate => PGP(16:0/20:0) + Cytidine monophosphate; catalysed by CDP-diacylglycerol--glycerol-3-phosphate 3-phosphatidyltransferase (pgs-1); EC 2.7.8.5
7. PGP(16:0/20:0) + Water => PG(16:0/20:0) + Phosphate; catalysed by Uncharacterized protein (F13D11.3)
8. PG(16:0/20:0) + CDP-DG(20:4(8Z,11Z,14Z,17Z)/20:5(5Z,8Z,11Z,14Z,17Z)) => Cytidine monophosphate + CL(16:0/20:0/20:4(8Z,11Z,14Z,17Z)/20:5(5Z,8Z,11Z,14Z,17Z)); catalysed by Probable cardiolipin synthase (CMP-forming) (crls-1)

Linked pathways:
Glycolysis via Dihydroxyacetone phosphate

References:
PMID 22409430, PMID 28978773, PMID 26121959, PMID 7906398, PMID 9851916, PMID 24449268